Nucleotides and nucleic acids in an organism or community that the file does not name
Subsystem of SRR9205538.asm1 (Gibbons-Lab/2021_microbiome_course_data), a genome-scale metabolic model of an organism or community that the file does not name. It holds 10 reactions and 6 genes.
The model file names no subsystems; reactions are grouped by the subsystem or pathway that their identifiers have in BiGG, VMH, KEGG or MetaCyc, so a group may be only a fragment of its pathway.

1. 3  nucleotidase  guanosine 3  phosphate, EC 3.1.3.6
   Guanosine 3 phosphate + H2O ⇌ Guanosine + Phosphate  (cytosol)
   Genes: k141_57_345

2. Deoxycytidine kinase, EC 2.7.1.145, 2.7.1.213, 2.7.1.74
   ATP + Deoxycytidine → ADP + DCMP + H+  (cytosol)
   Genes: k141_61_32

3. Deoxyinosine kinase
   ATP + Deoxyinosine → ADP + DIMP C10H12N4O7P + H+  (cytosol)
   Genes: k141_12_38

4. NAD kinase  GTP, EC 2.7.1.23
   GTP + Nicotinamide adenine dinucleotide → GDP + H+ + Nicotinamide adenine dinucleotide phosphate  (cytosol)
   Genes: k141_16_16

5. NAD kinase  dATP, EC 2.7.1.23
   DATP + Nicotinamide adenine dinucleotide → DADP + H+ + Nicotinamide adenine dinucleotide phosphate  (cytosol)
   Genes: k141_16_16

6. NAD kinase  dGTP, EC 2.7.1.23
   DGTP + Nicotinamide adenine dinucleotide → DGDP + H+ + Nicotinamide adenine dinucleotide phosphate  (cytosol)
   Genes: k141_16_16

7. NAD kinase  dCTP, EC 2.7.1.23
   DCTP + Nicotinamide adenine dinucleotide → DCDP + H+ + Nicotinamide adenine dinucleotide phosphate  (cytosol)
   Genes: k141_16_16

8. NAD kinase  dTTP, EC 2.7.1.23
   DTTP + Nicotinamide adenine dinucleotide → DTDP + H+ + Nicotinamide adenine dinucleotide phosphate  (cytosol)
   Genes: k141_16_16

9. Phosphoribosylformylglycinamidine synthase, EC 6.3.5.3
   ATP + N2-Formyl-N1-(5-phospho-D-ribosyl)glycinamide + L-Glutamine + H2O → ADP + 2-(Formamido)-N1-(5-phospho-D-ribosyl)acetamidine + L-Glutamate + 2 H+ + Phosphate  (cytosol)
   Genes: k141_35_20

10. Phosphoribosylaminoimidazole synthetase, EC 6.3.3.1
   ATP + 2-(Formamido)-N1-(5-phospho-D-ribosyl)acetamidine → ADP + 5-amino-1-(5-phospho-D-ribosyl)imidazole + H+ + Phosphate  (cytosol)
   Genes: k141_35_17